KBase model GCF_000023585.1: Biotin metabolism
Organism: Paenibacillus sp. JDR-2
3 reactions and 4 genes.
The model file names no subsystems; reactions are grouped by the subsystem or pathway that their identifiers have in BiGG, VMH, KEGG or MetaCyc, so a group may be only a fragment of its pathway.

- L-Alanine + H+ + Pimeloyl-CoA -> CoA + CO2 + 8-Amino-7-oxononanoate in the cytosol. 6-Carboxyhexanoyl-CoA:L-alanine C-carboxyhexanoyltransferase (decarboxylating) (EC 2.3.1.47), encoded by PJDR2_RS07610.
- S-Adenosyl-L-methionine + 8-Amino-7-oxononanoate <-> 7-8-Diaminononanoate + S-Adenosyl-4-methylthio-2-oxobutanoate in the cytosol. S-Adenosyl-L-methionine:8-amino-7-oxononanoate aminotransferase (EC 2.6.1.62), encoded by PJDR2_RS19840 and PJDR2_RS07595.
- ATP + CO2 + 7-8-Diaminononanoate -> ADP + Phosphate + 3 H+ + Dethiobiotin in the cytosol. 7,8-Diaminononanoate:carbon-dioxide cyclo-ligase (EC 6.3.3.3), encoded by PJDR2_RS07600.